Pathway: RNA polymerase - Chlamydia trachomatis A/7249
KEGG pathway ctrz03020
Organism: Chlamydia trachomatis A/7249 (Prokaryotes > Bacteria > Chlamydiota > Chlamydia)
Projected from a reference pathway through KEGG orthologs, so not all of it need apply to this organism.
Class: Genetic Information Processing > Transcription

Genes:
- A7249_00331: DNA-directed RNA polymerase subunit beta [K03043; EC 2.7.7.6]
- A7249_00330: DNA-directed RNA polymerase subunit beta' [K03046; EC 2.7.7.6]
- A7249_00546: DNA-directed RNA polymerase subunit alpha [K03040; EC 2.7.7.6]
